One subsystem of SRR9222409.asm1 (Gibbons-Lab/2021_microbiome_course_data), a genome-scale metabolic model of an organism or community that the file does not name: 7 reactions and 9 genes.
The model file names no subsystems; reactions are grouped by the subsystem or pathway that their identifiers have in BiGG, VMH, KEGG or MetaCyc, so a group may be only a fragment of its pathway.

1. Fatty acid  CoA ligase  hexadecanoate, EC 6.2.1.3
   ATP + CoA + Hexadecanoate (n-C16:0) -> AMP + Palmitoyl-CoA (n-C16:0CoA) + Diphosphate  (cytosol)
   Genes: k141_112_105 or k141_112_122 or k141_24_201 or k141_55_52 or k141_59_49 or k141_59_92 or k141_65_11 or k141_79_97 or k141_93_207

2. Fatty acid  CoA ligase  hexadecenoate
   ATP + CoA + Hexadecenoate (n-C16:1) -> AMP + Hexadecenoyl-CoA (n-C16:1CoA) + Diphosphate  (cytosol)
   Genes: k141_112_105 or k141_112_122 or k141_24_201 or k141_55_52 or k141_59_49 or k141_59_92 or k141_79_97 or k141_93_207

3. Fatty acid  CoA ligase  octadecanoate, EC 6.2.1.3
   ATP + CoA + Octadecanoate (n-C18:0) -> AMP + Diphosphate + Stearoyl-CoA (n-C18:0CoA)  (cytosol)
   Genes: k141_112_122 or k141_55_52 or k141_59_49 or k141_59_92 or k141_79_97 or k141_93_207

4. Fatty acid  CoA ligase  octadecenoate
   ATP + CoA + Octadecenoate (n-C18:1) -> AMP + Octadecenoyl-CoA (n-C18:1CoA) + Diphosphate  (cytosol)
   Genes: k141_112_105 or k141_112_122 or k141_24_201 or k141_55_52 or k141_59_49 or k141_59_92 or k141_65_11 or k141_79_97 or k141_93_207

5. Fatty-acid--CoA ligase
   ATP + CoA + Vaccenic acid -> AMP + Diphosphate + Vaccenyl coenzyme A  (cytosol)
   Genes: k141_112_122 or k141_55_52 or k141_79_97 or k141_93_207

6. Linoleic acid:CoA ligase (AMP-forming), EC 6.2.1.3
   ATP + CoA + Linoleic acid (all cis C18:2) n-6 -> AMP + Linoleic coenzyme A + Diphosphate  (cytosol)
   Genes: k141_112_122 or k141_55_52 or k141_59_49 or k141_59_92 or k141_79_97 or k141_93_207

7. Fatty-acid--CoA ligase (octanoate), EC 6.2.1.3
   ATP + CoA + Octanoate (n-C8:0) -> AMP + Octanoyl-CoA (n-C8:0CoA) + Diphosphate  (cytosol)
   Genes: k141_112_122 or k141_55_52 or k141_59_49 or k141_59_92 or k141_65_11 or k141_79_97 or k141_93_207

Genes: k141_112_105, k141_112_122, k141_24_201, k141_55_52, k141_59_49, k141_59_92, k141_65_11, k141_79_97, k141_93_207

Subsystem: Fatty acid activation